One subsystem of iCN718 strain model 470.2672, a genome-scale metabolic model of Acinetobacter baumannii strain 470.2672: 8 reactions and 7 genes.

- L-Aspartate + Carbamoyl phosphate <=> N-Carbamoyl-L-aspartate + H+ + Phosphate in the cytosol. Aspartate carbamoyltransferase (EC 2.1.3.2), encoded by ABAYE2578.
- N-Carbamoyl-L-aspartate <=> (S)-Dihydroorotate + H2O + H+ in the cytosol. DHR_1, encoded by ABAYE0128.
- (S)-Dihydroorotate + Ubiquinone-8 => Orotate C5H3N2O4 + Ubiquinol-8 in the cytosol. Dihydoorotic acid dehydrogenase (quinone8), encoded by ABAYE1278.
- Orotidine 5'-phosphate + Diphosphate <=> Orotate C5H3N2O4 + 5-Phospho-alpha-D-ribose 1-diphosphate in the cytosol. Orotate phosphoribosyltransferase (EC 2.4.2.10), encoded by ABAYE0144.
- (S)-Dihydroorotate + Menaquinone 8 => Menaquinol 8 + Orotate C5H3N2O4 in the cytosol. Dihydroorotic acid (menaquinone-8), encoded by ABAYE1278.
- H+ + Orotidine 5'-phosphate => CO2 + UMP C9H11N2O9P in the cytosol. Orotidine-5'-phosphate decarboxylase (EC 4.1.1.23), encoded by ABAYE2058.
- ATP C10H12N5O13P3 + UDP C9H11N2O12P2 <=> ADP C10H12N5O10P2 + UTP C9H11N2O15P3 in the cytosol. Nucleoside-diphosphate kinase (ATP:UDP) (EC 2.7.4.6), encoded by ABAYE3267.
- ATP C10H12N5O13P3 + Ammonium + UTP C9H11N2O15P3 => ADP C10H12N5O10P2 + CTP C9H12N3O14P3 + 2 H+ + Phosphate in the cytosol. CTP synthase  NH3 (EC 6.3.4.2), encoded by pyrG.

Subsystem: Pyrimidine metabolism (De novo)